Histidine metabolism in Shewanella violacea (strain JCM 10179 / CIP 106290 / LMG 19151 / DSS12)
Subsystem of Path2Models BMID000000140557, a genome-scale metabolic model of Shewanella violacea (strain JCM 10179 / CIP 106290 / LMG 19151 / DSS12). It holds 19 reactions and 25 genes.
The model assigns no subsystems; reactions are grouped by the KEGG pathway of their KEGG reaction, so a group may be only a fragment of its pathway. Arrows are two-way because the pipeline did not curate directions.

1. 4-imidazolone-5-propanoate amidohydrolase, EC 3.5.2.7
   H(+) + H2O + 4-Imidazolone-5-propanoate ⇌ H(+) + N-formimidoyl-L-glutamate(1-)  (intracellular)
   Genes: SVI_4277 or MetaCyc_GCRO_4442_MONOMER

2. N-Formimino-L-glutamate iminohydrolase, EC 3.5.3.13
   H2O + N-formimidoyl-L-glutamate(1-) ⇌ N-formyl-L-glutamate(2-) + NH4(+)  (intracellular)

3. N-Formyl-L-glutamate amidohydrolase, EC 3.5.1.68
   formate + L-glutamate ⇌ N-formyl-L-glutamate(2-) + H2O  (intracellular)

4. L-histidine ammonia-lyase (urocanate-forming), EC 4.3.1.3
   NH4(+) + trans-urocanate ⇌ L-histidine zwitterion  (intracellular)
   Genes: SVI_4098 or SVI_4274 or MetaCyc_GCRO_4251_MONOMER or MetaCyc_GCRO_4439_MONOMER

5. L-histidinal:NAD+ oxidoreductase, EC 1.1.1.23
   H2O + L-histidinal + NAD(+) ⇌ 2 H(+) + NADH(2-) + L-histidine zwitterion  (intracellular)
   Genes: SVI_2489 or MetaCyc_GCRO_2591_MONOMER

6. L-Histidinol:NAD+ oxidoreductase, EC 1.1.1.23
   H(+) + NADH(2-) + L-histidinal ⇌ L-histidinol(1+) + NAD(+)  (intracellular)
   Genes: SVI_2489 or MetaCyc_GCRO_2591_MONOMER

7. L-Histidinol-phosphate phosphohydrolase, EC 3.1.3.15
   L-histidinol(1+) + phosphate ⇌ L-histidinol phosphate(1-) + H2O  (intracellular)
   Genes: SVI_2491 or MetaCyc_GCRO_2593_MONOMER

8. 5-Amino-2-oxopentanoate:2-oxoglutarate aminotransferase, EC 2.6.1.9
   3-(imidazol-4-yl)-2-oxopropyl phosphate(2-) + L-glutamate ⇌ L-histidinol phosphate(1-) + 2-oxoglutarate  (intracellular)
   Genes: SVI_2490 or MetaCyc_GCRO_2592_MONOMER

9. R00270
   H(+) + H2O + 4-oxoglutaramate ⇌ H(+) + NH4(+) + 2-oxoglutarate  (intracellular)

10. Imidazole acetaldehyde:NAD+ oxidoreductase, EC 1.2.1.3
   2 H(+) + NADH(2-) + imidazole-4-acetate ⇌ imidazole-4-acetaldehyde + H2O + NAD(+)  (intracellular)
   Genes: MetaCyc_GCRO_1726_MONOMER

11. N-Formimino-L-glutamate formiminohydrolase, EC 3.5.3.8
   H2O + N-formimidoyl-L-glutamate(1-) ⇌ formamide + L-glutamate  (intracellular)
   Genes: MetaCyc_GCRO_2625_MONOMER

12. R04558, EC 2.4.2.-, 4.1.3.-
   H(+) + D-erythro-1-(imidazol-4-yl)glycerol 3-phosphate(2-) + 5-amino-1-(5-phospho-D-ribosyl)imidazole-4-carboxamide(2-) + L-glutamate ⇌ 5-[(5-phospho-1-deoxy-D-ribulos-1-ylimino)methylamino]-1-(5-phospho-D-ribosyl)imidazole-4-carboxamide + L-glutamine zwitterion  (intracellular)
   Genes: SVI_2494 or SVI_2492 or MetaCyc_GCRO_2596_MONOMER

13. N-(5'-Phospho-D-ribosylformimino)-5-amino-1- (5''-phospho-D-ribosyl)-4-imidazolecarboxamide ketol-isomerase, EC 5.3.1.16
   1-(5-phospho-D-ribosyl)-5-[(5-phospho-D-ribosylamino)methylideneamino]imidazole-4-carboxamide(4-) ⇌ 5-[(5-phospho-1-deoxy-D-ribulos-1-ylimino)methylamino]-1-(5-phospho-D-ribosyl)imidazole-4-carboxamide  (intracellular)
   Genes: SVI_2493 or MetaCyc_GCRO_2595_MONOMER

14. 4,5-Dihydro-4-oxo-5-imidazolepropanoate hydro-lyase, EC 4.2.1.49
   H(+) + 4-Imidazolone-5-propanoate ⇌ H(+) + H2O + trans-urocanate  (intracellular)
   Genes: SVI_4275 or MetaCyc_GCRO_4440_MONOMER

15. 1-(5-phospho-D-ribosyl)-ATP:diphosphate phospho-alpha-D-ribosyl-transferase, EC 2.4.2.17
   ATP + 5-phosphoribosyl diphosphate ⇌ diphosphate(3-) + 1-(5-phospho-D-ribosyl)-ATP  (intracellular)
   Genes: SVI_2488 or MetaCyc_GCRO_2590_MONOMER

16. Phosphoribosyl-ATP pyrophosphohydrolase, EC 3.6.1.31
   H(+) + diphosphate(3-) + 1-(5-phosphoribosyl)-5'-AMP ⇌ 1-(5-phospho-D-ribosyl)-ATP + H2O  (intracellular)
   Genes: SVI_2495 or MetaCyc_GCRO_2597_MONOMER

17. D-erythro-1-(Imidazol-4-yl)glycerol 3-phosphate hydro-lyase, EC 4.2.1.19
   3-(imidazol-4-yl)-2-oxopropyl phosphate(2-) + H2O ⇌ D-erythro-1-(imidazol-4-yl)glycerol 3-phosphate(2-)  (intracellular)
   Genes: SVI_2491 or MetaCyc_GCRO_2593_MONOMER

18. 1-(5-phospho-D-ribosyl)-AMP 1,6-hydrolase, EC 3.5.4.19
   1-(5-phospho-D-ribosyl)-5-[(5-phospho-D-ribosylamino)methylideneamino]imidazole-4-carboxamide(4-) ⇌ 1-(5-phosphoribosyl)-5'-AMP + H2O  (intracellular)
   Genes: SVI_2495 or MetaCyc_GCRO_2597_MONOMER

19. R04282
   H(+) + H2O + 4-Imidazolone-5-propanoate ⇌ H(+) + formyl-isoglutamine  (intracellular)

Genes: SVI_4277, MetaCyc_GCRO_4442_MONOMER, SVI_4275, MetaCyc_GCRO_4440_MONOMER, SVI_4098, SVI_4274, MetaCyc_GCRO_4251_MONOMER, MetaCyc_GCRO_4439_MONOMER, SVI_2488, MetaCyc_GCRO_2590_MONOMER, SVI_2489, MetaCyc_GCRO_2591_MONOMER, SVI_2491, MetaCyc_GCRO_2593_MONOMER, SVI_2490, MetaCyc_GCRO_2592_MONOMER, SVI_2493, MetaCyc_GCRO_2595_MONOMER, SVI_2495, MetaCyc_GCRO_2597_MONOMER, SVI_2494, SVI_2492, MetaCyc_GCRO_2596_MONOMER, MetaCyc_GCRO_1726_MONOMER, MetaCyc_GCRO_2625_MONOMER